Cholesterol metabolism in Escherichia coli BCE007 MS 11
Subsystem of AGORA2 Escherichia coli BCE007 MS 11, a genome-scale metabolic model of Escherichia coli BCE007 MS 11, version 2.01. It holds 4 reactions and 3 genes.

1. Dimethylallyltranstransferase (DMATT), EC 2.5.1.1
   Dimethylallyl diphosphate + Isopentenyl diphosphate => Geranyl diphosphate + Diphosphate  (cytosol)
   Genes: unknown genes and ECBCE007MS11_RS22120 and ECBCE007MS11_RS07690

2. Geranyltranstransferase (GRTT), EC 2.5.1.10
   Geranyl diphosphate + Isopentenyl diphosphate => Farnesyl diphosphate + Diphosphate  (cytosol)
   Genes: unknown genes and ECBCE007MS11_RS22120 and ECBCE007MS11_RS07690) or ECBCE007MS11_RS22120

3. Farnesyltranstransferase (FRTT), EC 2.5.1.29
   Farnesyl diphosphate + Isopentenyl diphosphate => 2-trans,6-trans,10-trans-geranylgeranyl diphosphate(3-) + Diphosphate  (cytosol)
   Genes: ECBCE007MS11_RS07690

4. Farnesyltranstransferase (Trans, Trans, Cis-Geranylgeranyl Diphosphate-Generating) (FT), EC 2.5.1.-
   Farnesyl diphosphate + Isopentenyl diphosphate => Diphosphate + trans,trans,cis-Geranylgeranyl diphosphate  (cytosol)
   Genes: ECBCE007MS11_RS23465

Genes: ECBCE007MS11_RS22120, ECBCE007MS11_RS07690, ECBCE007MS11_RS23465